AGORA2 Staphylococcus aureus M0045: Pyruvate metabolism
Organism: Staphylococcus aureus M0045
22 reactions and 26 genes.

1. aldehyde dehydrogenase (aminoacetaldehyde, nad[c]), EC 1.2.1.3
   Aminoacetaldehyde + Water + Nicotinamide adenine dinucleotide <-> Glycine + 2 proton + Nicotinamide adenine dinucleotide - reduced  (cytosol)
   Genes: SWI_RS05675 or SWI_RS06575

2. acetoin dehydrogenase, EC 1.1.1.5
   (R)-Acetoin + Nicotinamide adenine dinucleotide -> Diacetyl + proton + Nicotinamide adenine dinucleotide - reduced  (cytosol)
   Genes: SWI_RS10015

3. 2-Oxogluterate synthase, EC 1.2.4.2, 1.8.1.4, 2.3.1.61
   Carbon dioxide + Nicotinamide adenine dinucleotide - reduced + Succinyl-CoA -> 2-Oxoglutarate + Coenzyme A + Nicotinamide adenine dinucleotide  (cytosol)
   Genes: SWI_RS16620 or SWI_RS16615

4. alcohol dehydrogenase (glycerol), EC 1.1.1.1
   D-Glyceraldehyde + proton + Nicotinamide adenine dinucleotide - reduced <-> Glycerol + Nicotinamide adenine dinucleotide  (cytosol)
   Genes: SWI_RS12330 or SWI_RS10125

5. Dihydroxyacetone phosphotransferase, EC 2.7.1.121
   glycerone + Phosphoenolpyruvate -> Dihydroxyacetone phosphate + Pyruvate  (cytosol)
   Genes: SWI_RS12555 or SWI_RS12555 or SWI_RS12550 or SWI_RS12545

6. D-Lactate Dehydrogenase, EC 1.1.1.28
   D-lactate + Nicotinamide adenine dinucleotide <-> proton + Nicotinamide adenine dinucleotide - reduced + Pyruvate  (cytosol)
   Genes: SWI_RS08715 or SWI_RS08535

7. pyruvate formate lyase, EC 2.3.1.54
   Coenzyme A + Pyruvate -> Acetyl-CoA + Formate  (cytosol)
   Genes: SWI_RS10505 or SWI_RS10510

8. acetaldehyde dehydrogenase (acetylating), EC 1.2.1.10
   Acetaldehyde + Coenzyme A + Nicotinamide adenine dinucleotide <-> Acetyl-CoA + proton + Nicotinamide adenine dinucleotide - reduced  (cytosol)
   Genes: SWI_RS10125

9. Acetyl-CoA:carbon-dioxide ligase (ADP-forming), EC 6.4.1.2
   Acetyl-CoA + Carboxybiotin-carboxyl-carrier protein -> Holocarboxylase (biotin covalent bound to Lys residue of apoC) + Malonyl-CoA  (cytosol)
   Genes: SWI_RS04410 and SWI_RS04415

10. phosphotransacetylase, EC 2.3.1.8
   Acetyl-CoA + hydrogenphosphate <-> Acetyl phosphate + Coenzyme A  (cytosol)
   Genes: SWI_RS12245

11. acetate kinase, EC 2.7.2.1
   Acetate + ATP <-> Acetyl phosphate + ADP  (cytosol)
   Genes: SWI_RS04465

12. acylphosphatase (2), EC 3.6.1.7
   Acetyl phosphate + Water -> Acetate + proton + hydrogenphosphate  (cytosol)
   Genes: SWI_RS16575

13. pyruvate oxidase, EC 1.2.2.2
   Water + Pyruvate + Ubiquinone-8 -> Acetate + Carbon dioxide + Ubiquinol-8  (cytosol)
   Genes: SWI_RS08615 or SWI_RS08615

14. pyruvate decarboxylase, EC 4.1.1.1
   proton + Pyruvate -> Acetaldehyde + Carbon dioxide  (cytosol)
   Genes: SWI_RS10320

15. Hydroxyacylglutathione Hydrolase, EC 3.1.2.6
   Water + (R)-S-lactoylglutathionate(1-) -> Reduced glutathione + proton + D-lactate  (cytosol)
   Genes: SWI_RS17520

16. D-Lactate dehydrogenase irreversible, EC 1.1.2.4, 1.1.2.5
   2 Ferricytochrome c + D-lactate -> 2 Ferrocytochrome C + 2 proton + Pyruvate  (cytosol)
   Genes: SWI_RS08535 or SWI_RS08715

17. D-lactate dehydrogenase, EC 1.1.2.4
   D-lactate + Ubiquinone-8 -> Pyruvate + Ubiquinol-8  (cytosol)
   Genes: SWI_RS08535 or SWI_RS08715

18. Lactaldehyde Dehydrogenase, EC 1.2.1.22
   Water + (S)-lactaldehyde + Nicotinamide adenine dinucleotide -> 2 proton + L-lactate + Nicotinamide adenine dinucleotide - reduced  (cytosol)
   Genes: SWI_RS10220

19. L-Lactate dehydrogenase, irreversible
   2 Ferricytochrome c + L-lactate -> 2 Ferrocytochrome C + 2 proton + Pyruvate  (cytosol)
   Genes: SWI_RS08925 or SWI_RS10580

20. L-Lactate dehydrogenase (ubiquinone), EC 1.1.2.3
   L-lactate + Ubiquinone-8 -> Pyruvate + Ubiquinol-8  (cytosol)
   Genes: SWI_RS08925 or SWI_RS10580

21. L-Lactate dehydrogenase (menaquinone), EC 1.1.2.3
   L-lactate + Menaquinone 8 -> Menaquinol 8 + Pyruvate  (cytosol)
   Genes: SWI_RS08925 or SWI_RS10580

22. Malic Enzyme (NADP), EC 1.1.1.40
   L-malate + Nicotinamide adenine dinucleotide phosphate -> Carbon dioxide + Nicotinamide adenine dinucleotide phosphate - reduced + Pyruvate  (cytosol)
   Genes: SWI_RS04420